Pathway: Styrene degradation - Lactococcus lactis subsp. lactis KLDS 4.0325
KEGG pathway lld00643
Organism: Lactococcus lactis subsp. lactis KLDS 4.0325 (Prokaryotes > Bacteria > Bacilli > Lactococcus)
The steps and any description are KEGG's general ones. This genome's genes are matched to them by orthology.
Class: Metabolism > Xenobiotics biodegradation and metabolism

[Reactions]
  Acrylamide => Acrylic acid. Acrylic acid + Ammonia <=> Acrylamide + H2O (R05551, EC 3.5.1.4). Catalysed by amidase: P620_01150.
  2-Phenylacetamide => Phenylacetic acid. 2-Phenylacetamide + H2O <=> Phenylacetic acid + Ammonia (R02540, EC 3.5.1.4). Catalysed by amidase: P620_01150.
